Pathway: Nitrogen metabolism - Streptococcus pneumoniae SPN994038 (serotype 3)
KEGG pathway spnm00910
Organism: Streptococcus pneumoniae SPN994038 (serotype 3) (Prokaryotes > Bacteria > Bacilli > Streptococcus)
Projected from a reference pathway through KEGG orthologs, so not all of it need apply to this organism.
Class: Metabolism > Energy metabolism

The biological process of the nitrogen cycle is a complex interplay among different microorganisms catalyzing different reactions, where nitrogen is found in various oxidation states ranging from +5 in nitrate to -3 in ammonia. The core nitrogen cycle involves four reduction pathways and two oxidation pathways. Nitrogen fixation is the process of reducing atmospheric molecular nitrogen to ammonia, a biologically useful reduced form incorporated into amino acids and other vital compounds. The ability of fixing atmospheric nitrogen by the nitrogenase enzyme complex is present in restricted prokaryotes (diazotrophs). The other reduction pathways are assimilatory nitrate reduction and dissimilatory nitrate reduction both for conversion to ammonia, and denitrification. Denitrification is a respiration in which nitrate or nitrite is reduced as a terminal electron acceptor under low oxygen or anoxic conditions, producing gaseous nitrogen compounds (N2, NO and N2O) to the atmosphere. The two oxidation pathways are nitrification and anaerobic ammonium oxidation (anammox). Nitrification is the oxidation of ammonia (NH3) with oxygen into nitrite followed by the oxidation of nitrite into nitrate. The first step is performed by ammonia-oxidizing microorganisms (e.g., Nitrosomonas and Nitrosococcus) and the second step by nitrite-oxidizing microorganisms (e.g., Nitrobacter). Anammox is a biochemical process of oxidizing ammonium (NH4+) into dinitrogen gas (N2) using nitrite as an electron acceptor. It occurs in the anammoxosome, a membrane bound compartment inside the cytoplasm, of anammox bacteria (e.g., Planctomycetes).

## Reactions
- Carbamoyl phosphate => Carbamate. ATP + Carbamate <=> ADP + Carbamoyl phosphate (R01395, EC 2.7.2.2). Catalysed by carbamate kinase: arcC (SPN994038_18890).
- Ammonia => L-Glutamine. ATP + L-Glutamate + Ammonia <=> ADP + Orthophosphate + L-Glutamine (R00253, EC 6.3.1.2). Catalysed by glutamine synthetase: glnA (SPN994038_04570).
- L-Glutamate <=> Ammonia. L-Glutamate + NADP+ + H2O <=> 2-Oxoglutarate + Ammonia + NADPH + H+ (R00248, EC 1.4.1.4). Catalysed by glutamate dehydrogenase (NADP+): gdh (SPN994038_11550).
- CO2 => HCO3-. HCO3- + H+ <=> CO2 + H2O (R10092, EC 4.2.1.1). Catalysed by carbonic anhydrase: SPN994038_00710.
